Pathway: Metabolic pathways - Streptococcus rubneri (part 4 of 4)
KEGG pathway srun01100
Organism: Streptococcus rubneri (Prokaryotes > Bacteria > Bacilli > Streptococcus)
Projected from a reference pathway through KEGG orthologs, so not all of it need apply to this organism.
Only part of this genome's gene assignments is listed here.

Further reactions
- Tetrahydrobiopterin <=> 7,8-Dihydrobiopterin. Tetrahydrobiopterin + NADP+ <=> 7,8-Dihydrobiopterin + NADPH + H+ (R11765, EC 1.5.1.3). Catalysed by dihydrofolate reductase: LPB404_05895.
- N-Acetylneuraminate <=> N-Acetyl-D-mannosamine. N-Acetylneuraminate <=> N-Acetyl-D-mannosamine + Pyruvate (R01811, EC 4.1.3.3). Catalysed by N-acetylneuraminate lyase: LPB404_01260.
- Propanoate <=> Propanoyl phosphate. ATP + Propanoate <=> ADP + Propanoyl phosphate (R01353, EC 2.7.2.1). Catalysed by acetate kinase: LPB404_01940.
- D-Tagatose 6-phosphate <=> D-Tagatose 1,6-bisphosphate. D-Tagatose 6-phosphate + ATP <=> D-Tagatose 1,6-bisphosphate + ADP (R03236, EC 2.7.1.11, 2.7.1.144). Catalysed by 6-phosphofructokinase 1: pfkA; tagatose 6-phosphate kinase: LPB404_04020.
- D-Tagatose 1,6-bisphosphate <=> D-Glyceraldehyde 3-phosphate. D-Tagatose 1,6-bisphosphate <=> Glycerone phosphate + D-Glyceraldehyde 3-phosphate (R01069, EC 4.1.2.40). Catalysed by tagatose 1,6-diphosphate aldolase: lacD (LPB404_04025).
- D-Tagatose 6-phosphate <=> D-Tagatose 1,6-bisphosphate. CTP + D-Tagatose 6-phosphate <=> CDP + D-Tagatose 1,6-bisphosphate (R03237, EC 2.7.1.11). Catalysed by 6-phosphofructokinase 1: pfkA.
- D-Tagatose 6-phosphate <=> D-Tagatose 1,6-bisphosphate. UTP + D-Tagatose 6-phosphate <=> UDP + D-Tagatose 1,6-bisphosphate (R03238, EC 2.7.1.11). Catalysed by 6-phosphofructokinase 1: pfkA.
- D-Tagatose 6-phosphate <=> D-Tagatose 1,6-bisphosphate. ITP + D-Tagatose 6-phosphate <=> IDP + D-Tagatose 1,6-bisphosphate (R03239, EC 2.7.1.11). Catalysed by 6-phosphofructokinase 1: pfkA.
- myo-Inositol 4-phosphate <=> myo-Inositol. myo-Inositol 4-phosphate + H2O <=> myo-Inositol + Orthophosphate (R01186, EC 3.1.3.25). Catalysed by myo-inositol-1(or 4)-monophosphatase: LPB404_04555.
- Glycerone <=> Glycerol. Glycerol + NAD+ <=> Glycerone + NADH + H+ (R01034, EC 1.1.1.6). Catalysed by glycerol dehydrogenase: LPB404_02275.
- Putrescine <=> N-Acetylputrescine. Acetyl-CoA + Putrescine <=> CoA + N-Acetylputrescine (R01154, EC 2.3.1.57). Catalysed by diamine N-acetyltransferase: LPB404_01060, LPB404_05725.
- 3,4-Dihydroxymandelaldehyde <=> 3,4-Dihydroxyphenylethyleneglycol. 3,4-Dihydroxyphenylethyleneglycol + NAD+ <=> 3,4-Dihydroxymandelaldehyde + NADH + H+ (R04880, EC 1.1.1.1). Catalysed by acetaldehyde dehydrogenase / alcohol dehydrogenase: adhE; alcohol dehydrogenase, propanol-preferring: adhP.
- 3'-Phosphoadenylyl sulfate <=> Adenylyl sulfate. 3'-Phosphoadenylyl sulfate + H2O <=> Adenylyl sulfate + Orthophosphate (R00508, EC 3.1.3.7). Catalysed by bifunctional oligoribonuclease and PAP phosphatase NrnA: LPB404_05095.
- UDP-L-arabinose <=> UDP-L-arabinofuranose (R09009, EC 5.4.99.9). Catalysed by UDP-galactopyranose mutase: glf.
- D-Galactose 6-phosphate <=> D-Tagatose 6-phosphate (R03240, EC 5.3.1.26). Catalysed by galactose-6-phosphate isomerase: lacA (LPB404_04010), lacB (LPB404_04015).
- Raffinose <=> Melibiose. Raffinose + H2O <=> Melibiose + D-Fructose (R02410, EC 3.2.1.26). Catalysed by beta-fructofuranosidase: LPB404_08675.
- Stachyose <=> D-Gal alpha 1->6D-Gal alpha 1->6D-Glucose. Stachyose + H2O <=> D-Gal alpha 1->6D-Gal alpha 1->6D-Glucose + D-Fructose (R03635, EC 3.2.1.26). Catalysed by beta-fructofuranosidase: LPB404_08675.
- sn-Glycerol 3-phosphate <=> Glycerone phosphate. sn-Glycerol 3-phosphate + NAD+ <=> Glycerone phosphate + NADH + H+ (R00842, EC 1.1.1.94). Catalysed by glycerol-3-phosphate dehydrogenase (NAD(P)+): LPB404_00060, LPB404_09770.
- sn-Glycerol 3-phosphate <=> Glycerone phosphate. sn-Glycerol 3-phosphate + NADP+ <=> Glycerone phosphate + NADPH + H+ (R00844, EC 1.1.1.94). Catalysed by glycerol-3-phosphate dehydrogenase (NAD(P)+): LPB404_00060, LPB404_09770.
- sn-Glycerol 3-phosphate <=> Glycerol. ATP + Glycerol <=> ADP + sn-Glycerol 3-phosphate (R00847, EC 2.7.1.30). Catalysed by glycerol kinase: glpK (LPB404_06255).
- sn-Glycerol 3-phosphate <=> 1-Acyl-sn-glycerol 3-phosphate. Acyl phosphate + sn-Glycerol 3-phosphate <=> 1-Acyl-sn-glycerol 3-phosphate + Orthophosphate (R12241, EC 2.3.1.275). Catalysed by acyl phosphate:glycerol-3-phosphate acyltransferase: plsY (LPB404_05315).
- 1,2-Diacyl-sn-glycerol <=> Phosphatidate. ATP + 1,2-Diacyl-sn-glycerol <=> ADP + Phosphatidate (R02240, EC 2.7.1.107). Catalysed by diacylglycerol kinase (ATP): LPB404_06480.
- Diglucosyldiacylglycerol <=> Glycerophosphoglycoglycerolipid. Phosphatidylglycerol + Diglucosyldiacylglycerol <=> 1,2-Diacyl-sn-glycerol + Glycerophosphoglycoglycerolipid (R05081, EC 2.7.8.20). Catalysed by lipoteichoic acid synthase: LPB404_06470.
- 1,2-Diacyl-sn-glycerol <=> 1,2-Diacyl-3-alpha-D-glucosyl-sn-glycerol. UDP-glucose + 1,2-Diacyl-sn-glycerol <=> UDP + 1,2-Diacyl-3-alpha-D-glucosyl-sn-glycerol (R10850, EC 2.4.1.337). Catalysed by 1,2-diacylglycerol 3-alpha-glucosyltransferase: LPB404_07685.
- 1,2-Diacyl-3-alpha-D-glucosyl-sn-glycerol <=> alpha-Kojibiosyldiacylglycerol. UDP-glucose + 1,2-Diacyl-3-alpha-D-glucosyl-sn-glycerol <=> UDP + alpha-Kojibiosyldiacylglycerol (R05164, EC 2.4.1.208). Catalysed by 1,2-diacylglycerol-3-alpha-glucose alpha-1,2-glucosyltransferase: LPB404_07690.
- alpha-Kojibiosyldiacylglycerol <=> Glycerophosphoglycoglycerolipid. Phosphatidylglycerol + alpha-Kojibiosyldiacylglycerol <=> 1,2-Diacyl-sn-glycerol + Glycerophosphoglycoglycerolipid (R10849, EC 2.7.8.20). Catalysed by lipoteichoic acid synthase: LPB404_06470.
- N-Acetyl-D-glucosamine 6-phosphate <=> D-Glucosamine 6-phosphate. N-Acetyl-D-glucosamine 6-phosphate + H2O <=> D-Glucosamine 6-phosphate + Acetate (R02059, EC 3.5.1.25). Catalysed by N-acetylglucosamine-6-phosphate deacetylase: nagA (LPB404_03000).
- N-Acetyl-D-glucosamine 6-phosphate <=> N-Acetyl-D-mannosamine 6-phosphate (R02087, EC 5.1.3.9). Catalysed by N-acylglucosamine-6-phosphate 2-epimerase: LPB404_01230.
- Globotriaosylceramide <=> Globoside. H2O + Globoside <=> N-Acetyl-D-galactosamine + Globotriaosylceramide (R05963, EC 3.2.1.52). Catalysed by hexosaminidase: LPB404_01835.
- GM3 <=> GM2. GM2 + H2O <=> GM3 + N-Acetyl-D-galactosamine (R06004, EC 3.2.1.52). Catalysed by hexosaminidase: LPB404_01835.
- CDP-diacylglycerol <=> Phosphatidylglycerophosphate. CDP-diacylglycerol + sn-Glycerol 3-phosphate <=> CMP + Phosphatidylglycerophosphate (R01801, EC 2.7.8.5). Catalysed by CDP-diacylglycerol---glycerol-3-phosphate 3-phosphatidyltransferase: pgsA (LPB404_00715).
- Cardiolipin <=> Phosphatidylglycerol. 2 Phosphatidylglycerol <=> Cardiolipin + Glycerol (R07390, EC 2.7.8.-). Catalysed by cardiolipin synthase A/B: cls (LPB404_00410).
- D-Glucose 6-phosphate <=> D-Glucose. ATP + D-Glucose <=> ADP + D-Glucose 6-phosphate (R00299, EC 2.7.1.2). Catalysed by glucokinase: LPB404_05910.
- D-Glucose 6-phosphate <=> D-Fructose 6-phosphate (R00771, EC 5.3.1.9). Catalysed by glucose-6-phosphate isomerase: LPB404_00155.
- Lactosylceramide sulfate <=> Gangliotriaosylceramide-II3 sulfate. Gangliotriaosylceramide-II3 sulfate + H2O <=> Lactosylceramide sulfate + N-Acetyl-D-galactosamine (R12963, EC 3.2.1.52). Catalysed by hexosaminidase: LPB404_01835.
- Cys-Gly <=> Glycine + L-Cysteine. Cys-Gly + H2O <=> L-Cysteine + Glycine (R00899, EC 3.4.11.2). Catalysed by aminopeptidase N: LPB404_04595.
- R-S-Cysteinylglycine <=> S-Substituted L-cysteine. R-S-Cysteinylglycine + H2O <=> S-Substituted L-cysteine + Glycine (R04951, EC 3.4.11.2). Catalysed by aminopeptidase N: LPB404_04595.
- Glutathione disulfide <=> Glutathione. 2 Glutathione + NADP+ <=> Glutathione disulfide + NADPH + H+ (R00115, EC 1.8.1.7). Catalysed by glutathione reductase (NADPH): gorA (LPB404_07260).
- Glutathione disulfide <=> Glutathione. Hydrogen peroxide + 2 Glutathione <=> Glutathione disulfide + 2 H2O (R00274, EC 1.11.1.9). Catalysed by glutathione peroxidase: LPB404_09350.
- L-Asparagine <=> L-Aspartate. ATP + L-Aspartate + Ammonia <=> AMP + Diphosphate + L-Asparagine (R00483, EC 6.3.1.1). Catalysed by aspartate--ammonia ligase: asnA (LPB404_01460).
- L-Asparagine <=> L-Aspartate. L-Asparagine + H2O <=> L-Aspartate + Ammonia (R00485, EC 3.5.1.1). Catalysed by L-asparaginase: LPB404_08600.
- ITP <=> IMP. ITP + H2O <=> IMP + Diphosphate (R00720, EC 3.6.1.66). Catalysed by XTP/dITP diphosphohydrolase: LPB404_08225.
- Ethanol <=> Acetaldehyde. Ethanol + NAD+ <=> Acetaldehyde + NADH + H+ (R00754, EC 1.1.1.1). Catalysed by acetaldehyde dehydrogenase / alcohol dehydrogenase: adhE; alcohol dehydrogenase, propanol-preferring: adhP.
- ADP-ribose <=> D-Ribose 5-phosphate. ADP-ribose + H2O <=> AMP + D-Ribose 5-phosphate (R01054, EC 3.6.1.13, 3.6.1.-). Catalysed by ADP-ribose diphosphatase: LPB404_03875.
- Butanal <=> Butanoyl-CoA. Butanal + CoA + NAD+ <=> Butanoyl-CoA + NADH + H+ (R01172, EC 1.2.1.10). Catalysed by acetaldehyde dehydrogenase / alcohol dehydrogenase: adhE.
- L-Asparagine <=> 2-Oxosuccinamate. L-Asparagine + 2-Oxo acid <=> 2-Oxosuccinamate + L-Amino acid (R01346, EC 2.6.1.14). Catalysed by asparagine---oxo-acid transaminase: LPB404_06190.
- Deoxycytidine <=> dCMP. dCMP + H2O <=> Deoxycytidine + Orthophosphate (R01664, EC 3.1.3.-). Catalysed by pyrimidine 5'-nucleotidase: LPB404_06005.
- (R)-S-Lactoylglutathione <=> (R)-Lactate. (R)-S-Lactoylglutathione + H2O <=> Glutathione + (R)-Lactate (R01736, EC 3.1.2.6). Catalysed by hydroxyacylglutathione hydrolase: LPB404_07145.
- O-Acetyl-L-homoserine <=> L-Homoserine. Acetyl-CoA + L-Homoserine <=> CoA + O-Acetyl-L-homoserine (R01776, EC 2.3.1.31). Catalysed by homoserine O-succinyltransferase/O-acetyltransferase: metA.
- O-Acetyl-L-homoserine <=> L-Homocysteine. O-Acetyl-L-homoserine + Thiosulfate + Thioredoxin + H+ <=> L-Homocysteine + Sulfite + Thioredoxin disulfide + Acetate (R02026). Catalysed by cystathionine gamma-synthase: LPB404_08065.
- (S)-Lactaldehyde <=> Methylglyoxal. (S)-Lactaldehyde + NAD+ <=> Methylglyoxal + NADH + H+ (R10715, EC 1.1.1.6). Catalysed by glycerol dehydrogenase: LPB404_02275.
- Nicotinamide-beta-riboside <=> Nicotinamide. Nicotinamide-beta-riboside + Orthophosphate <=> Nicotinamide + alpha-D-Ribose 1-phosphate (R02294, EC 2.4.2.1). Catalysed by purine-nucleoside phosphorylase: LPB404_05185; purine-nucleoside phosphorylase: deoD.
- Nicotinamide D-ribonucleotide <=> NAD+. ATP + Nicotinamide D-ribonucleotide <=> Diphosphate + NAD+ (R00137, EC 2.7.7.1, 2.7.7.18). Catalysed by nicotinate-nucleotide adenylyltransferase: LPB404_08525; HTH-type transcriptional regulator, transcriptional repressor of NAD biosynthesis genes: LPB404_00205.
- Nicotinamide-beta-riboside <=> Nicotinamide D-ribonucleotide. ATP + Nicotinamide-beta-riboside <=> ADP + Nicotinamide D-ribonucleotide (R02324, EC 2.7.1.22). Catalysed by HTH-type transcriptional regulator, transcriptional repressor of NAD biosynthesis genes: LPB404_00205.
- Deoxycytidine <=> Deoxyuridine. Deoxycytidine + H2O <=> Deoxyuridine + Ammonia (R02485, EC 3.5.4.5). Catalysed by cytidine deaminase: LPB404_06790.
- Deoxyuridine <=> dUMP. ATP + Deoxyuridine <=> ADP + dUMP (R02099, EC 2.7.1.21). Catalysed by thymidine kinase: LPB404_05730.
- Deoxyuridine <=> dUMP. dUMP + H2O <=> Deoxyuridine + Orthophosphate (R02102, EC 3.1.3.-). Catalysed by pyrimidine 5'-nucleotidase: LPB404_06005.
- Deoxyuridine <=> Uracil. Deoxyuridine + Orthophosphate <=> Uracil + 2-Deoxy-D-ribose 1-phosphate (R02484, EC 2.4.2.2, 2.4.2.1). Catalysed by pyrimidine-nucleoside phosphorylase: LPB404_06800; purine-nucleoside phosphorylase: LPB404_05185; purine-nucleoside phosphorylase: deoD.
- (R)-S-Lactoylglutathione <=> Methylglyoxal. (R)-S-Lactoylglutathione <=> Glutathione + Methylglyoxal (R02530, EC 4.4.1.5). Catalysed by lactoylglutathione lyase: LPB404_04620.
- beta-D-Fructose 6-phosphate <=> alpha-D-Glucose 6-phosphate. alpha-D-Glucose 6-phosphate <=> beta-D-Fructose 6-phosphate (R02740, EC 5.3.1.9). Catalysed by glucose-6-phosphate isomerase: LPB404_00155.
- 2-Deoxy-D-ribose 1-phosphate <=> 2-Deoxy-D-ribose 5-phosphate (R02749, EC 5.4.2.7). Catalysed by phosphopentomutase: LPB404_05175.
- 2-Deoxy-D-ribose 5-phosphate <=> D-Glyceraldehyde 3-phosphate. 2-Deoxy-D-ribose 5-phosphate <=> D-Glyceraldehyde 3-phosphate + Acetaldehyde (R01066, EC 4.1.2.4). Catalysed by deoxyribose-phosphate aldolase: deoC (LPB404_06795).
- 3-Oxoacyl-[acyl-carrier protein] <=> (3R)-3-Hydroxyacyl-[acyl-carrier protein]. (3R)-3-Hydroxyacyl-[acyl-carrier protein] + NADP+ <=> 3-Oxoacyl-[acyl-carrier protein] + NADPH + H+ (R02767, EC 1.1.1.100). Catalysed by 3-oxoacyl-[acyl-carrier protein] reductase: fabG, LPB404_03745.
- (3R)-3-Hydroxyacyl-[acyl-carrier protein] <=> trans-2,3-Dehydroacyl-[acyl-carrier protein]. (3R)-3-Hydroxyacyl-[acyl-carrier protein] <=> trans-2,3-Dehydroacyl-[acyl-carrier protein] + H2O (R10208, EC 4.2.1.59). Catalysed by 3-hydroxyacyl-[acyl-carrier-protein] dehydratase: fabZ.
- UDP-N-acetylmuramoyl-L-alanine <=> UDP-N-acetylmuramoyl-L-alanyl-D-glutamate. ATP + UDP-N-acetylmuramoyl-L-alanine + D-Glutamate <=> ADP + Orthophosphate + UDP-N-acetylmuramoyl-L-alanyl-D-glutamate (R02783, EC 6.3.2.9). Catalysed by UDP-N-acetylmuramoylalanine--D-glutamate ligase: murD (LPB404_03495).
- UDP-N-acetylmuramoyl-L-alanyl-D-glutamate <=> UDP-N-acetylmuramoyl-L-alanyl-gamma-D-glutamyl-L-lysine. ATP + UDP-N-acetylmuramoyl-L-alanyl-D-glutamate + L-Lysine <=> ADP + Orthophosphate + UDP-N-acetylmuramoyl-L-alanyl-gamma-D-glutamyl-L-lysine (R02786, EC 6.3.2.7). Catalysed by UDP-N-acetylmuramoyl-L-alanyl-D-glutamate-L-lysine ligase: LPB404_08075.
- UDP-N-acetylmuramoyl-L-alanyl-gamma-D-glutamyl-L-lysine <=> UDPMurNAc(oyl-L-Ala-D-gamma-Glu-L-Lys-D-Ala-D-Ala). ATP + UDP-N-acetylmuramoyl-L-alanyl-gamma-D-glutamyl-L-lysine + D-Alanyl-D-alanine <=> ADP + Orthophosphate + UDPMurNAc(oyl-L-Ala-D-gamma-Glu-L-Lys-D-Ala-D-Ala) (R04573, EC 6.3.2.10). Catalysed by UDP-N-acetylmuramoyl-tripeptide--D-alanyl-D-alanine ligase: LPB404_03930.
- UDPMurNAc(oyl-L-Ala-D-gamma-Glu-L-Lys-D-Ala-D-Ala) <=> MurAc(oyl-L-Ala-D-gamma-Glu-L-Lys-D-Ala-D-Ala)-diphospho-undecaprenol. UDPMurNAc(oyl-L-Ala-D-gamma-Glu-L-Lys-D-Ala-D-Ala) + di-trans,poly-cis-Undecaprenyl phosphate <=> UMP + MurAc(oyl-L-Ala-D-gamma-Glu-L-Lys-D-Ala-D-Ala)-diphospho-undecaprenol (R05629, EC 2.7.8.13). Catalysed by phospho-N-acetylmuramoyl-pentapeptide-transferase: mraY.
- MurAc(oyl-L-Ala-D-gamma-Glu-L-Lys-D-Ala-D-Ala)-diphospho-undecaprenol <=> Undecaprenyl-diphospho-N-acetylmuramoyl-(N-acetylglucosamine)-L-alanyl-gamma-D-glutamyl-L-lysyl-D-alanyl-D-alanine. MurAc(oyl-L-Ala-D-gamma-Glu-L-Lys-D-Ala-D-Ala)-diphospho-undecaprenol + UDP-N-acetyl-alpha-D-glucosamine <=> Undecaprenyl-diphospho-N-acetylmuramoyl-(N-acetylglucosamine)-L-alanyl-gamma-D-glutamyl-L-lysyl-D-alanyl-D-alanine + UDP (R05662, EC 2.4.1.227). Catalysed by UDP-N-acetylglucosamine--N-acetylmuramyl-(pentapeptide) pyrophosphoryl-undecaprenol N-acetylglucosamine transferase: LPB404_03500.
- Undecaprenyl-diphospho-N-acetylmuramoyl-(N-acetylglucosamine)-L-alanyl-gamma-D-glutamyl-L-lysyl-D-alanyl-D-alanine <=> Undecaprenyl-diphospho-N-acetylmuramoyl-(N-acetylglucosamine)-L-alanyl-D-isoglutaminyl-L-lysyl-D-alanyl-D-alanine. ATP + Undecaprenyl-diphospho-N-acetylmuramoyl-(N-acetylglucosamine)-L-alanyl-gamma-D-glutamyl-L-lysyl-D-alanyl-D-alanine + Ammonia <=> ADP + Orthophosphate + Undecaprenyl-diphospho-N-acetylmuramoyl-(N-acetylglucosamine)-L-alanyl-D-isoglutaminyl-L-lysyl-D-alanyl-D-alanine (R05030, EC 6.3.5.13). Catalysed by lipid II isoglutaminyl synthase (glutamine-hydrolysing): LPB404_04340; lipid II isoglutaminyl synthase (glutamine-hydrolysing): LPB404_04345.
- Undecaprenyl-diphospho-N-acetylmuramoyl-(N-acetylglucosamine)-L-alanyl-gamma-D-glutamyl-L-lysyl-D-alanyl-D-alanine <=> Undecaprenyl-diphospho-N-acetylmuramoyl-(N-acetylglucosamine)-L-alanyl-gamma-D-glutamyl-L-lysyl-(L-alanyl)-D-alanyl-D-alanine. L-Alanyl-tRNA + Undecaprenyl-diphospho-N-acetylmuramoyl-(N-acetylglucosamine)-L-alanyl-gamma-D-glutamyl-L-lysyl-D-alanyl-D-alanine <=> tRNA(Ala) + Undecaprenyl-diphospho-N-acetylmuramoyl-(N-acetylglucosamine)-L-alanyl-gamma-D-glutamyl-L-lysyl-(L-alanyl)-D-alanyl-D-alanine (R08779, EC 2.3.2.10). Catalysed by serine/alanine adding enzyme: LPB404_07195.
- XTP <=> Xanthosine 5'-phosphate. XTP + H2O <=> Xanthosine 5'-phosphate + Diphosphate (R02720, EC 3.6.1.66). Catalysed by XTP/dITP diphosphohydrolase: LPB404_08225.
- Pantetheine <=> Pantetheine 4'-phosphate. ATP + Pantetheine <=> ADP + Pantetheine 4'-phosphate (R02971, EC 2.7.1.33). Catalysed by type I pantothenate kinase: coaA.
- 3-Mercaptolactate <=> Mercaptopyruvate. 3-Mercaptolactate + NAD+ <=> Mercaptopyruvate + NADH + H+ (R03104, EC 1.1.1.27). Catalysed by L-lactate dehydrogenase: LPB404_05375.
- UDP-N-acetylmuramoyl-L-alanine <=> UDP-N-acetylmuramate. ATP + UDP-N-acetylmuramate + L-Alanine <=> ADP + Orthophosphate + UDP-N-acetylmuramoyl-L-alanine (R03193, EC 6.3.2.8). Catalysed by UDP-N-acetylmuramate--alanine ligase: murC (LPB404_08290).
- O-Acetyl-L-homoserine <=> L-Cystathionine. O-Acetyl-L-homoserine + L-Cysteine <=> L-Cystathionine + Acetate (R03217, EC 2.5.1.48). Catalysed by cystathionine gamma-synthase: LPB404_08065.
- 2',3'-Cyclic AMP <=> 3'-AMP. 2',3'-Cyclic AMP + H2O <=> 3'-AMP (R03537, EC 3.1.4.16). Catalysed by 2',3'-cyclic-nucleotide 2'-phosphodiesterase / 3'-nucleotidase: LPB404_02185.
- 3'-AMP <=> Adenosine. 3'-AMP + H2O <=> Adenosine + Orthophosphate (R01562, EC 3.1.3.6). Catalysed by 2',3'-cyclic-nucleotide 2'-phosphodiesterase / 3'-nucleotidase: LPB404_02185.
- 2',3'-Cyclic UMP <=> 3'-UMP. 2',3'-Cyclic UMP + H2O <=> 3'-UMP (R03538, EC 3.1.4.16). Catalysed by 2',3'-cyclic-nucleotide 2'-phosphodiesterase / 3'-nucleotidase: LPB404_02185.
- 3'-UMP <=> Uridine. 3'-UMP + H2O <=> Uridine + Orthophosphate (R01877, EC 3.1.3.6). Catalysed by 2',3'-cyclic-nucleotide 2'-phosphodiesterase / 3'-nucleotidase: LPB404_02185.
- Carbamate <=> Carbamoyl phosphate. ATP + Carbamate <=> ADP + Carbamoyl phosphate (R01395, EC 2.7.2.2, 6.3.5.5). Catalysed by carbamate kinase: arcC; carbamoyl-phosphate synthase large subunit: LPB404_06040; carbamoyl-phosphate synthase small subunit: LPB404_06045.
- L-Selenocysteine <=> L-Alanine + Hydrogen selenide. L-Selenocysteine + Reduced acceptor <=> Hydrogen selenide + L-Alanine + Acceptor (R03599, EC 4.4.1.16). Catalysed by cysteine desulfurase / selenocysteine lyase: LPB404_02730.
- Phylloquinone <=> Phylloquinol. Phylloquinone + NADH + H+ <=> Phylloquinol + NAD+ (R03816, EC 1.6.5.2). Catalysed by NAD(P)H dehydrogenase (quinone): LPB404_06090.
- Glutaminyl-tRNA <=> L-Glutamyl-tRNA(Gln). Glutaminyl-tRNA + L-Glutamate + Orthophosphate + ADP <=> L-Glutamyl-tRNA(Gln) + L-Glutamine + ATP + H2O (R03905, EC 6.3.5.7). Catalysed by aspartyl-tRNA(Asn)/glutamyl-tRNA(Gln) amidotransferase subunit A: gatA (LPB404_08565); aspartyl-tRNA(Asn)/glutamyl-tRNA(Gln) amidotransferase subunit B: gatB (LPB404_08560); aspartyl-tRNA(Asn)/glutamyl-tRNA(Gln) amidotransferase subunit C: gatC (LPB404_08570).
- L-Glutamyl-tRNA(Gln) <=> L-Glutamate. ATP + L-Glutamate + tRNA(Gln) <=> AMP + Diphosphate + L-Glutamyl-tRNA(Gln) (R03651, EC 6.1.1.24). Catalysed by nondiscriminating glutamyl-tRNA synthetase: gltX.
- 2',3'-Cyclic CMP <=> 3'-CMP. 2',3'-Cyclic CMP + H2O <=> 3'-CMP (R03929, EC 3.1.4.16). Catalysed by 2',3'-cyclic-nucleotide 2'-phosphodiesterase / 3'-nucleotidase: LPB404_02185.
- 3'-CMP <=> Cytidine. 3'-CMP + H2O <=> Cytidine + Orthophosphate (R02370, EC 3.1.3.6). Catalysed by 2',3'-cyclic-nucleotide 2'-phosphodiesterase / 3'-nucleotidase: LPB404_02185.
- Globoside <=> alpha-D-Galactosyl-(1->4)-beta-D-galactosyl-(1->4)-beta-D-glucosyl-(1<->1)-ceramide. alpha-D-Galactosyl-(1->4)-beta-D-galactosyl-(1->4)-beta-D-glucosyl-(1<->1)-ceramide + N-Acetyl-D-galactosamine <=> Globoside + H2O (R04184, EC 3.2.1.52). Catalysed by hexosaminidase: LPB404_01835.
- N-Acetyl-D-galactosaminyl-(N-acetylneuraminyl)-D-galactosyl-D-glucosylceramide <=> GM3. N-Acetyl-D-galactosaminyl-(N-acetylneuraminyl)-D-galactosyl-D-glucosylceramide + H2O <=> GM3 + N-Acetyl-D-galactosamine (R04586, EC 3.2.1.52). Catalysed by hexosaminidase: LPB404_01835.
- L-Selenocysteine <=> L-Selenocystathionine. O-Phosphorylhomoserine + L-Selenocysteine <=> L-Selenocystathionine + Orthophosphate (R04944, EC 2.5.1.48). Catalysed by cystathionine gamma-synthase: LPB404_08065.
- L-Selenocystathionine <=> Selenohomocysteine. L-Selenocystathionine + H2O <=> Selenohomocysteine + Ammonia + Pyruvate (R04941, EC 4.4.1.13). Catalysed by cysteine-S-conjugate beta-lyase: LPB404_08060.
- Selenohomocysteine <=> L-Selenomethionine. Selenohomocysteine + 5-Methyltetrahydropteroyltri-L-glutamate <=> L-Selenomethionine + Tetrahydropteroyltri-L-glutamate (R09365, EC 2.1.1.14). Catalysed by 5-methyltetrahydropteroyltriglutamate--homocysteine methyltransferase: metE.
- L-Selenomethionine <=> Selenomethionyl-tRNA(Met). ATP + L-Selenomethionine + tRNA(Met) <=> AMP + Diphosphate + Selenomethionyl-tRNA(Met) (R04773, EC 6.1.1.10). Catalysed by methionyl-tRNA synthetase: metG (LPB404_03645).
- L-Selenocysteine <=> L-Selenocystathionine. O-Succinyl-L-homoserine + L-Selenocysteine <=> L-Selenocystathionine + Succinate (R04946, EC 2.5.1.48). Catalysed by cystathionine gamma-synthase: LPB404_08065.
- GA2 <=> Lactosylceramide. GA2 + H2O <=> Lactosylceramide + N-Acetyl-D-galactosamine (R03492, EC 3.2.1.52). Catalysed by hexosaminidase: LPB404_01835.
- 2',3'-Cyclic GMP <=> Guanosine 3'-phosphate. 2',3'-Cyclic GMP + H2O <=> Guanosine 3'-phosphate (R05135, EC 3.1.4.16). Catalysed by 2',3'-cyclic-nucleotide 2'-phosphodiesterase / 3'-nucleotidase: LPB404_02185.
- Guanosine 3'-phosphate <=> Guanosine. Guanosine 3'-phosphate + H2O <=> Guanosine + Orthophosphate (R02148, EC 3.1.3.6). Catalysed by 2',3'-cyclic-nucleotide 2'-phosphodiesterase / 3'-nucleotidase: LPB404_02185.
- trans-3-Chloroallyl aldehyde <=> trans-3-Chloro-2-propene-1-ol. trans-3-Chloro-2-propene-1-ol + NAD+ <=> trans-3-Chloroallyl aldehyde + NADH + H+ (R05233, EC 1.1.1.1). Catalysed by acetaldehyde dehydrogenase / alcohol dehydrogenase: adhE; alcohol dehydrogenase, propanol-preferring: adhP.
- cis-3-Chloroallyl aldehyde <=> cis-3-Chloro-2-propene-1-ol. cis-3-Chloro-2-propene-1-ol + NAD+ <=> cis-3-Chloroallyl aldehyde + NADH + H+ (R05234, EC 1.1.1.1). Catalysed by acetaldehyde dehydrogenase / alcohol dehydrogenase: adhE; alcohol dehydrogenase, propanol-preferring: adhP.
- 4-Chlorocatechol <=> 5-Chloro-2-hydroxymuconic semialdehyde. 4-Chlorocatechol + Oxygen <=> 5-Chloro-2-hydroxymuconic semialdehyde (R05406, EC 1.13.11.2). Catalysed by catechol 2,3-dioxygenase: LPB404_06925.
- D-Sorbitol <=> Sorbitol 6-phosphate. Protein N(pi)-phospho-L-histidine + D-Sorbitol <=> Protein histidine + Sorbitol 6-phosphate (R05820, EC 2.7.1.198). Catalysed by glucitol/sorbitol PTS system EIIA component: LPB404_00125; glucitol/sorbitol PTS system EIIB component: LPB404_00130.
- Sorbitol 6-phosphate <=> D-Fructose 6-phosphate. Sorbitol 6-phosphate + NAD+ <=> D-Fructose 6-phosphate + NADH + H+ (R07133, EC 1.1.1.140). Catalysed by sorbitol-6-phosphate 2-dehydrogenase: LPB404_00150.
- (R)-Lipoate <=> Lipoyl-AMP. ATP + (R)-Lipoate <=> Diphosphate + Lipoyl-AMP (R07770, EC 6.3.1.20). Catalysed by lipoate---protein ligase: LPB404_05590.
- N-Acetyl-D-galactosamine <=> N-Acetyl-D-galactosamine 6-phosphate. N-Acetyl-D-galactosamine + Protein N(pi)-phospho-L-histidine <=> N-Acetyl-D-galactosamine 6-phosphate + Protein histidine (R08366, EC 2.7.1.-). Catalysed by N-acetylgalactosamine PTS system EIIA component: LPB404_02025.
- D-Galactosamine <=> D-Galactosamine 6-phosphate. D-Galactosamine + Protein N(pi)-phospho-L-histidine <=> D-Galactosamine 6-phosphate + Protein histidine (R08367, EC 2.7.1.-). Catalysed by N-acetylgalactosamine PTS system EIIA component: LPB404_02025.
- Maltose 6'-phosphate <=> Maltose. Maltose 6'-phosphate + H2O <=> Maltose + Orthophosphate (R10486, EC 3.1.3.90). Catalysed by maltose 6'-phosphate phosphatase: LPB404_08335.
- Propane-1,2-diol <=> Hydroxyacetone. Propane-1,2-diol + NAD+ <=> Hydroxyacetone + NADH + H+ (R10717, EC 1.1.1.6). Catalysed by glycerol dehydrogenase: LPB404_02275.
- L-Allothreonine <=> L-2-Amino-3-oxobutanoic acid. L-Allothreonine + NADP+ <=> L-2-Amino-3-oxobutanoic acid + NADPH + H+ (R10851, EC 1.1.1.381). Catalysed by 3-hydroxy acid dehydrogenase / malonic semialdehyde reductase: LPB404_08400.
- (S)-2-Aminobutanoate <=> 2-Oxobutanoate. (S)-2-Aminobutanoate + 2-Oxoglutarate <=> 2-Oxobutanoate + L-Glutamate (R10991, EC 2.6.1.42). Catalysed by branched-chain amino acid aminotransferase: LPB404_05345.
- (S)-2-Aminobutanoate <=> gamma-L-Glutamyl-L-2-aminobutyrate. ATP + L-Glutamate + (S)-2-Aminobutanoate <=> ADP + Orthophosphate + gamma-L-Glutamyl-L-2-aminobutyrate (R10993, EC 6.3.2.2). Catalysed by glutamate---cysteine ligase: gshAB.
- (R)-Lipoate <=> Enzyme N6-(lipoyl)lysine. ATP + (R)-Lipoate + [Lipoyl-carrier protein]-L-lysine <=> Protein N6-(lipoyl)lysine + AMP + Diphosphate (R11143, EC 6.3.1.20). Catalysed by lipoate---protein ligase: LPB404_05590.
- Isomaltose <=> D-Glucose. Isomaltose + H2O <=> alpha-D-Glucose + D-Glucose (R01718, EC 3.2.1.10). Catalysed by oligo-1,6-glucosidase: LPB404_09125.
- Acyl-[acyl-carrier protein] <=> Acyl phosphate. Acyl-[acyl-carrier protein] + Orthophosphate <=> Acyl phosphate + Acyl-carrier protein (R12240, EC 2.3.1.274). Catalysed by phosphate acyltransferase: plsX (LPB404_01020).
- (R)-Lipoate <=> Lipoylprotein. ATP + (R)-Lipoate + Glycine cleavage system H <=> Lipoylprotein + AMP + Diphosphate (R12433, EC 6.3.1.20). Catalysed by lipoate---protein ligase: LPB404_05590.
- Dihydrolipoate <=> Dihydrolipoyl-AMP. ATP + Dihydrolipoate <=> Dihydrolipoyl-AMP + Diphosphate (R12434). Catalysed by lipoate---protein ligase: LPB404_05590.
- Acyl-[acyl-carrier protein] + Malonyl-[acyl-carrier protein] <=> 3-Oxoacyl-[acyl-carrier protein] + CO2 + Acyl-carrier protein (R02768, EC 2.3.1.179). Catalysed by 3-oxoacyl-[acyl-carrier-protein] synthase II: fabF.

Other genes on the map
- pbp2b (LPB404_03915): penicillin-binding protein 2B [K00687]
- LPB404_01275: hypothetical protein [K02107]
- atpB (LPB404_04250): F-type H+-transporting ATPase subunit a [K02108]
- atpF (LPB404_04255): F-type H+-transporting ATPase subunit b [K02109]
- atpA (LPB404_04265): F0F1 ATP synthase subunit alpha [K02111; EC 7.1.2.2, 7.2.2.1]
- atpD (LPB404_04275): F0F1 ATP synthase subunit beta [K02112; EC 7.1.2.2, 7.2.2.1]
- LPB404_01310: V-type ATP synthase subunit A [K02117; EC 7.1.2.2, 7.2.2.1]
- LPB404_01280: V-type ATP synthase subunit I [K02123]
- LPB404_04135: glucosamine-6-phosphate deaminase [K02564; EC 3.5.99.6]
- pbp1b (LPB404_01880): penicillin-binding protein 1B [K03693]
- pbp1a (LPB404_03100): penicillin-binding protein PBP1A [K05366; EC 2.4.99.28, 3.4.16.4]
- pbp3 (LPB404_02750): D-alanyl-D-alanine carboxypeptidase PBP3 [K07258; EC 3.4.16.4]
- LPB404_05080: M15 family metallopeptidase [K07260; EC 3.4.17.14]
- LPB404_08955: M15 family metallopeptidase [K07260; EC 3.4.17.14]
- pbp2a (LPB404_00290): penicillin-binding protein PBP2A [K12555; EC 2.4.99.28, 3.4.16.4]
- pbp2X (LPB404_03045): penicillin-binding protein 2X [K12556]

Modules complete in this genome
- Valine/isoleucine biosynthesis, pyruvate => valine / 2-oxobutanoate => isoleucine (M00019)
- Cysteine biosynthesis, serine => cysteine (M00021)
- Tryptophan biosynthesis, chorismate => tryptophan (M00023)
- C10-C20 isoprenoid biosynthesis, bacteria (M00364)
- De novo purine biosynthesis, PRPP + glutamine => IMP (M00048)
- C1-unit interconversion, prokaryotes (M00140)
- Histidine degradation, histidine => N-formiminoglutamate => glutamate (M00045)
- Glycolysis, core module involving three-carbon compounds (M00002)
- PRPP biosynthesis, ribose-5P => PRPP (M00005)
- Pentose phosphate pathway, oxidative phase, glucose-6P => ribulose-5P (M00006)
- Glycolysis (Embden-Meyerhof pathway), glucose => pyruvate (M00001)
- Methionine biosynthesis, aspartate => homoserine => methionine (M00017)
- Threonine biosynthesis, aspartate => homoserine => threonine (M00018)
- Coenzyme A biosynthesis, pantothenate => CoA (M00120)
- UDP-Glc biosynthesis, Glc => UDP-Glc (M00549)
- Galactose degradation, Leloir pathway, galactose => alpha-D-glucose-1P (M00632)
- UDP-Gal biosynthesis, Gal => UDP-Gal (M00554)
- Isoleucine biosynthesis, threonine => 2-oxobutanoate => isoleucine (M00570)
- F-type ATPase, prokaryotes and chloroplasts (M00157)
- V/A-type ATPase, prokaryotes (M00159)
- Phosphate acetyltransferase-acetate kinase pathway, acetyl-CoA => acetate (M00579)
- Leucine biosynthesis, 2-oxoisovalerate => 2-oxoisocaproate (M00432)
- Fatty acid biosynthesis, initiation (M00082)
- Fatty acid biosynthesis, elongation (M00083)
- Pyruvate oxidation, pyruvate => acetyl-CoA (M00307)
- Glycogen degradation, glycogen => glucose-6P (M00855)
- dTDP-L-Rha biosynthesis, Glc-1P => dTDP-L-Rha (M00793)
- Glycogen biosynthesis, glucose-1P => glycogen/starch (M00854)
- UDP-GlcNAc biosynthesis, prokaryotes, Fru-6P => UDP-GlcNAc (M00909)
- UDP-MurNAc biosynthesis, Fru-6P => UDP-MurNAc (M00995)
- UDP-Galf biosynthesis, UDP-Glc => UDP-Galf (M01004)

Related pathways
- Glycolysis / Gluconeogenesis; Citrate cycle (TCA cycle); Pentose phosphate pathway; Pentose and glucuronate interconversions; Fructose and mannose metabolism; Galactose metabolism; Fatty acid biosynthesis; Mycolic acid biosynthesis; Ubiquinone and other terpenoid-quinone biosynthesis; Oxidative phosphorylation; Arginine biosynthesis; Purine metabolism; Pyrimidine metabolism; Alanine, aspartate and glutamate metabolism; Glycine, serine and threonine metabolism; Monobactam biosynthesis; Cysteine and methionine metabolism; Valine, leucine and isoleucine degradation; Valine, leucine and isoleucine biosynthesis; Lysine biosynthesis; Histidine metabolism; Benzoate degradation; Phenylalanine, tyrosine and tryptophan biosynthesis; Taurine and hypotaurine metabolism; Selenocompound metabolism; Cyanoamino acid metabolism; D-Amino acid metabolism; Glutathione metabolism; Starch and sucrose metabolism; Other glycan degradation; Amino sugar and nucleotide sugar metabolism; Streptomycin biosynthesis; Polyketide sugar unit biosynthesis; Acarbose and validamycin biosynthesis; O-Antigen nucleotide sugar biosynthesis; O-Antigen repeat unit biosynthesis; Exopolysaccharide biosynthesis; Peptidoglycan biosynthesis; Teichoic acid biosynthesis; Glycerolipid metabolism; Inositol phosphate metabolism; Glycerophospholipid metabolism; Sphingolipid metabolism; Pyruvate metabolism; Xylene degradation; Chloroalkane and chloroalkene degradation; Naphthalene degradation; Glyoxylate and dicarboxylate metabolism; Propanoate metabolism; Butanoate metabolism; C5-Branched dibasic acid metabolism; One carbon pool by folate; Methane metabolism; Carbon fixation by Calvin cycle; Other carbon fixation pathways; Thiamine metabolism; Riboflavin metabolism; Vitamin B6 metabolism; Nicotinate and nicotinamide metabolism; Pantothenate and CoA biosynthesis; Biotin metabolism; Lipoic acid metabolism; Folate biosynthesis; Porphyrin metabolism; Terpenoid backbone biosynthesis; Nitrogen metabolism; Sulfur metabolism
